Degradation of aromatic compounds - Leisingera sp. NJS204
KEGG pathway lej01220
Organism: Leisingera sp. NJS204 (Prokaryotes > Bacteria > Alphaproteobacteria > Leisingera)
Genes are placed on KEGG's reference pathway by orthology. The organism may not use every step.
Class: Pathway map

Microorganisms are known to be capable of degrading diverse chemical substances including man-made chemicals in the environment that are mostly aromatic compounds. This diagram illustrates combination patterns of reaction modules for biodegradation of aromatic compounds, consisting of three main types of ring dihydroxylation modules, followed by meta- or ortho-cleavage modules, together with an optional preprocessing module for converting methyl group to carboxyl group on the aromatic ring.

Catechol ortho-cleavage, catechol => 3-oxoadipate (module M00568, partly present)
(1) Catechol => cis,cis-Muconate. Reaction R00817. No gene is listed for this step.
(2) cis,cis-Muconate <=> (S)-5-Oxo-2,5-dihydrofuran-2-acetate (R06989, EC 5.5.1.1). Catalysed by muconate cycloisomerase: ETW24_14225.
(3) (S)-5-Oxo-2,5-dihydrofuran-2-acetate => 2-Oxo-2,3-dihydrofuran-5-acetate. Reaction R06990. No gene is listed for this step.
(4) 2-Oxo-2,3-dihydrofuran-5-acetate => 3-Oxoadipate. 2-Oxo-2,3-dihydrofuran-5-acetate + H2O <=> 3-Oxoadipate (R02991, EC 3.1.1.24). Catalysed by 3-oxoadipate enol-lactonase: pcaD (ETW24_16195).

Further reactions
2-Hydroxymuconate <=> gamma-Oxalocrotonate (R03966, EC 5.3.2.6). Catalysed by 4-oxalocrotonate tautomerase: ETW24_01620, ETW24_21395.
4-Hydroxy-2-oxopentanoate => Pyruvate + Acetaldehyde. Acetaldehyde + Pyruvate <=> 4-Hydroxy-2-oxopentanoate (R00750, EC 4.1.3.39). Catalysed by 4-hydroxy 2-oxovalerate aldolase: ETW24_22180, dmpG (ETW24_22845).
Acetaldehyde => Acetyl-CoA. Acetaldehyde + CoA + NAD+ <=> Acetyl-CoA + NADH + H+ (R00228, EC 1.2.1.10). Catalysed by acetaldehyde dehydrogenase: ETW24_22850.
2-Hydroxy-5-methyl-cis,cis-muconate <=> 2-Oxo-5-methyl-cis-muconate (R05389, EC 5.3.2.6). Catalysed by 4-oxalocrotonate tautomerase: ETW24_01620, ETW24_21395.
trans-Cinnamate => cis-3-(3-Carboxyethenyl)-3,5-cyclohexadiene-1,2-diol. trans-Cinnamate + Oxygen + NADH + H+ <=> cis-3-(3-Carboxyethenyl)-3,5-cyclohexadiene-1,2-diol + NAD+ (R06783, EC 1.14.12.19). Catalysed by 3-phenylpropionate/trans-cinnamate dioxygenase ferredoxin reductase component: ETW24_16720; 3-phenylpropionate/trans-cinnamate dioxygenase ferredoxin component: ETW24_08095.
trans-3-Hydroxycinnamate => trans-2,3-Dihydroxycinnamate. trans-3-Hydroxycinnamate + Oxygen + NADH + H+ <=> trans-2,3-Dihydroxycinnamate + H2O + NAD+ (R06787, EC 1.14.13.127). Catalysed by 3-(3-hydroxy-phenyl)propionate hydroxylase: ETW24_00420.
2-Hydroxy-5-carboxymethylmuconate semialdehyde => 5-Carboxymethyl-2-hydroxymuconate. 2-Hydroxy-5-carboxymethylmuconate semialdehyde + NAD+ + H2O <=> 5-Carboxymethyl-2-hydroxymuconate + NADH + H+ (R04418, EC 1.2.1.60). Catalysed by 5-carboxymethyl-2-hydroxymuconic-semialdehyde dehydrogenase: hpaE (ETW24_18105).
5-Carboxymethyl-2-hydroxymuconate <=> 5-Carboxy-2-oxohept-3-enedioate (R04379, EC 5.3.3.10). Catalysed by 5-carboxymethyl-2-hydroxymuconate isomerase: ETW24_18100.
3-Methyl-cis,cis-hexadienedioate <=> 3-Methylmuconolactone (R09229, EC 5.5.1.1). Catalysed by muconate cycloisomerase: ETW24_14225.
3,4-Dihydroxybenzoate => 3-Carboxy-cis,cis-muconate. 3,4-Dihydroxybenzoate + Oxygen <=> 3-Carboxy-cis,cis-muconate (R01631, EC 1.13.11.3). Catalysed by protocatechuate 3,4-dioxygenase, alpha subunit: pcaG (ETW24_15380); protocatechuate 3,4-dioxygenase, beta subunit: pcaH (ETW24_15375).
3-Carboxy-cis,cis-muconate => 2-Carboxy-2,5-dihydro-5-oxofuran-2-acetate. 2-Carboxy-2,5-dihydro-5-oxofuran-2-acetate <=> 3-Carboxy-cis,cis-muconate (R03307, EC 5.5.1.2). Catalysed by 3-carboxy-cis,cis-muconate cycloisomerase: ETW24_16205.
2-Carboxy-2,5-dihydro-5-oxofuran-2-acetate => 2-Oxo-2,3-dihydrofuran-5-acetate. 2-Carboxy-2,5-dihydro-5-oxofuran-2-acetate <=> 2-Oxo-2,3-dihydrofuran-5-acetate + CO2 (R03470, EC 4.1.1.44). Catalysed by 4-carboxymuconolactone decarboxylase: ETW24_04610, ETW24_12715, pcaC (ETW24_15370).
4-Hydroxybenzoate => 3,4-Dihydroxybenzoate. 4-Hydroxybenzoate + Oxygen + NADPH + H+ <=> 3,4-Dihydroxybenzoate + NADP+ + H2O (R01298, EC 1.14.13.2). Catalysed by p-hydroxybenzoate 3-monooxygenase: pobA (ETW24_03645), ETW24_22650.
epsilon-Caprolactone => 6-Hydroxyhexanoic acid. epsilon-Caprolactone + H2O <=> 6-Hydroxyhexanoic acid (R03751, EC 3.1.1.83). Catalysed by epsilon-lactone hydrolase: ETW24_01925.
2,4-Dichlorophenol => 3,5-Dichlorocatechol. 2,4-Dichlorophenol + Oxygen + NADPH + H+ <=> 3,5-Dichlorocatechol + NADP+ + H2O (R03997, EC 1.14.13.20). Catalysed by 2,4-dichlorophenol 6-monooxygenase: ETW24_15985.
2-Chloromaleylacetate => 2-Maleylacetate. 2-Chloromaleylacetate + NADH <=> 2-Maleylacetate + NAD+ + Cl- (R05355, EC 1.3.1.32). Catalysed by maleylacetate reductase: ETW24_15955.
4-Chlorophenol => 4-Chlorocatechol. 4-Chlorophenol + Oxygen + NADPH + H+ <=> 4-Chlorocatechol + NADP+ + H2O (R05441, EC 1.14.13.20). Catalysed by 2,4-dichlorophenol 6-monooxygenase: ETW24_15985.
(4R,7R)-4-Isopropenyl-7-methyl-2-oxo-oxepanone => (3R)-6-Hydroxy-3-isopropenyl-heptanoate. (4R,7R)-4-Isopropenyl-7-methyl-2-oxo-oxepanone + H2O <=> (3R)-6-Hydroxy-3-isopropenyl-heptanoate (R06390, EC 3.1.1.83). Catalysed by epsilon-lactone hydrolase: ETW24_01925.
3-(3-Hydroxyphenyl)propanoic acid => 3-(2,3-Dihydroxyphenyl)propanoate. 3-(3-Hydroxyphenyl)propanoic acid + Oxygen + NADH + H+ <=> 3-(2,3-Dihydroxyphenyl)propanoate + H2O + NAD+ (R06786, EC 1.14.13.127). Catalysed by 3-(3-hydroxy-phenyl)propionate hydroxylase: ETW24_00420.
Phenylpropanoate => cis-3-(Carboxy-ethyl)-3,5-cyclo-hexadiene-1,2-diol. Phenylpropanoate + Oxygen + NADH + H+ <=> cis-3-(Carboxy-ethyl)-3,5-cyclo-hexadiene-1,2-diol + NAD+ (R06782, EC 1.14.12.19). Catalysed by 3-phenylpropionate/trans-cinnamate dioxygenase ferredoxin reductase component: ETW24_16720; 3-phenylpropionate/trans-cinnamate dioxygenase ferredoxin component: ETW24_08095.
1-Hydroxymethylnaphthalene => 1-Naphthaldehyde. 1-Hydroxymethylnaphthalene + NAD+ <=> 1-Naphthaldehyde + NADH + H+ (R06917, EC 1.1.1.1). Catalysed by S-(hydroxymethyl)glutathione dehydrogenase / alcohol dehydrogenase: ETW24_15400.
(2-Naphthyl)methanol => 2-Naphthaldehyde. (2-Naphthyl)methanol + NAD+ <=> 2-Naphthaldehyde + NADH + H+ (R06927, EC 1.1.1.1). Catalysed by S-(hydroxymethyl)glutathione dehydrogenase / alcohol dehydrogenase: ETW24_15400.
2-Bromomaleylacetate => 2-Maleylacetate. 2-Bromomaleylacetate + NADH + H+ <=> 2-Maleylacetate + NAD+ + Bromide (R07781, EC 1.3.1.32). Catalysed by maleylacetate reductase: ETW24_15955.
